Organism: Homo sapiens
Category: Metabolic

## Description
A triglyceride (TG, triacylglycerol, TAG, or triacylglyceride) is an ester derived from glycerol and three fatty acids. Triglycerides are the main constituents of body fat in humans and other animals, as well as vegetable fat. They are also present in the blood to enable the bidirectional transference of adipose fat and blood glucose from the liver, and are a major component of human skin oils. (Wikipedia) De novo biosynthesis of triglycerides is also known as the phosphatidic acid pathway, and it is mainly associated with the liver and adipose tissue. All membrane-localized enzymes are coloured dark green in the image. First, dihydroxyacetone phosphate (or glycerone phosphate) from glycolysis is used by the cytosolic enzyme glycerol-3-phosphate dehydrogenase [NAD(+)] to synthesize sn-glycerol 3-phosphate. Second, the mitochondrial outer membrane enzyme glycerol-3-phosphate acyltransferase esterifies an acyl-group to the sn-1 position of sn-glycerol 3-phosphate to form 1-acyl-sn-glycerol 3-phosphate (lysophosphatidic acid or LPA). The next three steps are localized to the endoplasmic reticulum membrane. The enzyme 1-acyl-sn-glycerol-3-phosphate acyltransferase converts LPA into phosphatidic acid (1,2-diacyl-sn-glycerol 3-phosphate) by esterifying an acyl-group to the sn-2 position of the glycerol backbone. Next, magnesium-dependent phosphatidate phosphatase catalyzes the conversion of phosphatidic acid into diacylglycerol. Last, the enzyme diacylglycerol O-acyltransferase synthesizes triacylglycerol from diacylglycerol and a fatty acyl-CoA.

## Proteins
Glycerol-3-phosphate acyltransferase 1, mitochondrial (GPAM, Q9HCL2); Glycerol-3-phosphate dehydrogenase [NAD(+)], cytoplasmic (GPD1, P21695); 1-acyl-sn-glycerol-3-phosphate acyltransferase alpha (AGPAT1, Q99943); Diacylglycerol O-acyltransferase 1 (DGAT1, O75907); Phosphatidate phosphatase LPIN1 (LPIN1, Q14693)

## Metabolites
Coenzyme A; DG(15:0/20:2(11Z,14Z)/0:0); Dihydroxyacetone phosphate; Docosahexaenoyl-CoA; Eicosadienoyl-CoA; Glycerol 3-phosphate; Hydrogen Ion; LPA(15:0/0:0); NAD; NADH; PA(15:0/20:2(11Z,14Z)); Pentadecanoyl-CoA; Phosphate; TG(15:0/20:2(11Z,14Z)/22:6(4Z,7Z,10Z,13Z,16Z,19Z)); Water

## Reactions
1. NADH + Dihydroxyacetone phosphate + Hydrogen Ion => NAD + Glycerol 3-phosphate; catalyst: Glycerol-3-phosphate dehydrogenase [NAD(+)], cytoplasmic (GPD1)
2. Pentadecanoyl-CoA + Glycerol 3-phosphate => Coenzyme A + LPA(15:0/0:0); catalyst: Glycerol-3-phosphate acyltransferase 1, mitochondrial (GPAM)
3. LPA(15:0/0:0) + Eicosadienoyl-CoA => Coenzyme A + PA(15:0/20:2(11Z,14Z)); catalyst: 1-acyl-sn-glycerol-3-phosphate acyltransferase alpha (AGPAT1)
4. Water + PA(15:0/20:2(11Z,14Z)) => DG(15:0/20:2(11Z,14Z)/0:0) + Phosphate; catalyst: Phosphatidate phosphatase LPIN1 (LPIN1)
5. Docosahexaenoyl-CoA + DG(15:0/20:2(11Z,14Z)/0:0) => Coenzyme A + TG(15:0/20:2(11Z,14Z)/22:6(4Z,7Z,10Z,13Z,16Z,19Z)); catalyst: Diacylglycerol O-acyltransferase 1 (DGAT1)

## Linked pathways
Glycolysis via Dihydroxyacetone phosphate

## References
PMID 18238778, PMID 21873652, PMID 16214399, PMID 8944226, PMID 24549054, PMID 7772607, PMID 14702039, PMID 17974005

Pathway: De Novo Triacylglycerol Biosynthesis TG(15:0/20:2(11Z,14Z)/22:6(4Z,7Z,10Z,13Z,16Z,19Z)) (SMP0032672, PW033572)